Indole alkaloid biosynthesis in Drosophila melanogaster
Subsystem of Path2Models BMID000000141998, a genome-scale metabolic model of Drosophila melanogaster. It holds 2 reactions and 9 genes.
The model assigns no subsystems; reactions are grouped by the KEGG pathway of their KEGG reaction, so a group may be only a fragment of its pathway. Arrows are two-way because the pipeline did not curate directions.

1. L-Tryptophan decarboxy-lyase (MNXR3344_i), EC 4.1.1.28
   H(+) + L-tryptophan zwitterion ⇌ CO(2) + tryptaminium  (intracellular)
   Genes: Ddc or MetaCyc_FBGN0025466_MONOMER or MetaCyc_FBGN0050445_MONOMER or MetaCyc_FBGN0050446_MONOMER or MetaCyc_FBGN0000075_MONOMER or MetaCyc_FBGN0000422_MONOMER

2. 3-alpha(S)-Strictosidine tryptamine-lyase (MNXR8569_i), EC 4.3.3.2
   tryptaminium + (-)-secologanin ⇌ 3alpha(S)-strictosidinium(1+) + H2O  (intracellular)
   Genes: Ssl2 or MetaCyc_FBGN0015737_MONOMER or MetaCyc_FBGN0041780_MONOMER